One subsystem of The Consensus Genome-Scale Metabolic Model of Yeast (hongzhonglu/digital_cell_course), a genome-scale metabolic model of Saccharomyces cerevisiae S288C: 7 reactions and 10 genes.

1. 2-aminoadipate transaminase, EC 2.6.1.39, 2.6.1.57, 2.6.1.7
   2-oxoadipic acid + L-glutamate <-> 2-oxoglutarate + L-2-aminoadipate  (cytoplasm)
   Genes: YER152C or ARO8 or BNA3
   Evidence: PMID 10714900, 19342587

2. L-aminoadipate-semialdehyde dehydrogenase (NADPH), EC 1.2.1.31, 1.2.1.95, 2.7.8.7
   ATP + H+ + L-2-aminoadipate + NADPH -> AMP + diphosphate + L-allysine + NADP(+)  (cytoplasm)
   Genes: LYS2 and LYS5
   Evidence: PMID 3928261

3. saccharopine dehydrogenase (NADP, L-glutamate forming), EC 1.5.1.10
   H+ + L-allysine + L-glutamate + NADPH -> H2O + L-saccharopine + NADP(+)  (cytoplasm)
   Genes: LYS9
   Evidence: PMID 3123231

4. saccharopine dehydrogenase (NAD, L-lysine forming), EC 1.5.1.7
   H2O + L-saccharopine + NAD -> 2-oxoglutarate + H+ + L-lysine + NADH  (cytoplasm)
   Genes: LYS1
   Evidence: PMID 3928261

5. 2-methylcitrate dehydratase, EC 4.2.1.36
   homocitrate <-> but-1-ene-1,2,4-tricarboxylic acid + H2O  (mitochondrion)
   Genes: LYS4
   Evidence: PMID 5908136
   Note: MetaNetX ID curated (PR #220)

6. homoacontinate hydratase, EC 4.2.1.36
   but-1-ene-1,2,4-tricarboxylic acid + H2O <-> homoisocitrate  (mitochondrion)
   Genes: ACO2 or LYS4
   Evidence: PMID 2507177

7. homoisocitrate dehydrogenase, EC 1.1.1.87
   homoisocitrate + NAD -> 2-oxoadipic acid + carbon dioxide + NADH  (mitochondrion)
   Genes: LYS12
   Evidence: PMID 10714900
   Note: model.S(606,430) curated (PR #222)

Genes: YER152C, ARO8, BNA3, LYS4, ACO2, LYS12, LYS2, LYS5, LYS1, LYS9

Subsystem: Lysine metabolism